A KEGG organism pathway
Organism: Mycobacterium tuberculosis RGTB327 (Prokaryotes > Bacteria > Actinomycetota > Mycobacterium)
Projected from a reference pathway through KEGG orthologs, so not all of it need apply to this organism.

Reaction sequence 1
Step 1: L-Ornithine <=> L-Glutamate 5-semialdehyde. L-Ornithine + 2-Oxoglutarate <=> L-Glutamate 5-semialdehyde + L-Glutamate (R00667, EC 2.6.1.13). Catalysed by ornithine--oxo-acid transaminase: MRGA327_14305.
Step 2: L-Glutamate 5-semialdehyde <=> (S)-1-Pyrroline-5-carboxylate. L-Glutamate 5-semialdehyde <=> (S)-1-Pyrroline-5-carboxylate + H2O (R03314). Non-enzymatic.
Step 3: (S)-1-Pyrroline-5-carboxylate <=> L-Proline. L-Proline + NAD+ <=> (S)-1-Pyrroline-5-carboxylate + NADH + H+ (R01248, EC 1.5.1.2). Catalysed by pyrroline-5-carboxylate reductase: MRGA327_03160. Alternatively: L-Proline + NADP+ <=> (S)-1-Pyrroline-5-carboxylate + NADPH + H+ (R01251, EC 1.5.1.2). Catalysed by pyrroline-5-carboxylate reductase: MRGA327_03160.
Step 4: L-Proline => (S)-1-Pyrroline-5-carboxylate. L-Proline + Quinone <=> (S)-1-Pyrroline-5-carboxylate + Hydroquinone (R01253, EC 1.5.5.2). Catalysed by proline dehydrogenase: MRGA327_07485.

Reaction sequence 2
Step 1: L-Glutamate => L-Glutamyl 5-phosphate. ATP + L-Glutamate <=> ADP + L-Glutamyl 5-phosphate (R00239, EC 2.7.2.11). Catalysed by glutamate 5-kinase: MRGA327_15045.
Step 2: L-Glutamyl 5-phosphate => L-Glutamate 5-semialdehyde. L-Glutamate 5-semialdehyde + Orthophosphate + NADP+ <=> L-Glutamyl 5-phosphate + NADPH + H+ (R03313, EC 1.2.1.41). Catalysed by glutamate-5-semialdehyde dehydrogenase: proA (MRGA327_14970).
Step 3: L-Glutamate 5-semialdehyde <=> (S)-1-Pyrroline-5-carboxylate. L-Glutamate 5-semialdehyde <=> (S)-1-Pyrroline-5-carboxylate + H2O (R03314). Non-enzymatic.
Step 4: (S)-1-Pyrroline-5-carboxylate <=> L-Proline. Reaction R01251 (MRGA327_03160), as in step 3 of reaction sequence 1.

Reaction sequence 3 (genes listed for only part of it)
Step 1: Putrescine => N-Acetylputrescine. Reaction R01156. No gene is listed for this step.
Step 2: N-Acetylputrescine => N4-Acetylaminobutanal. N-Acetylputrescine + H2O + Oxygen <=> N4-Acetylaminobutanal + Ammonia + Hydrogen peroxide (R04025, EC 1.4.3.4). Catalysed by monoamine oxidase: MRGA327_19495.
Step 3: N4-Acetylaminobutanal => 4-Acetamidobutanoate. N4-Acetylaminobutanal + NAD+ + H2O <=> 4-Acetamidobutanoate + NADH + H+ (R05050, EC 1.2.1.3). Catalysed by aldehyde dehydrogenase (NAD+): MRGA327_00935, MRGA327_01410, MRGA327_04780.
Step 4: 4-Acetamidobutanoate => 4-Aminobutanoate. Reaction R01987. No gene is listed for this step.

Further reactions
  S-Adenosylmethioninamine + Putrescine => Spermidine. S-Adenosylmethioninamine + Putrescine <=> 5'-Methylthioadenosine + Spermidine (R01920, EC 2.5.1.16). Catalysed by spermidine synthase: MRGA327_16015.
  L-Glutamate 5-semialdehyde => L-Glutamate. L-Glutamate 5-semialdehyde + NADP+ + H2O <=> L-Glutamate + NADPH + H+ (R13148, EC 1.2.1.88). Catalysed by 1-pyrroline-5-carboxylate dehydrogenase: MRGA327_07480.
  L-Arginine => L-Ornithine. L-Arginine + 2 H2O <=> L-Ornithine + CO2 + 2 Ammonia (R13308, EC 3.5.3.27). Catalysed by arginine dihydrolase: MRGA327_14310.
  4-Guanidinobutanamide => 4-Guanidinobutanoate. 4-Guanidinobutanamide + H2O <=> 4-Guanidinobutanoate + Ammonia (R03180, EC 3.5.1.4). Catalysed by amidase: MRGA327_07915, MRGA327_19520, MRGA327_20835.
  4-Aminobutyraldehyde => 4-Aminobutanoate. 4-Aminobutyraldehyde + NADP+ + H2O <=> 4-Aminobutanoate + NADPH + H+ (R01986, EC 1.2.1.3). Catalysed by aldehyde dehydrogenase (NAD+): MRGA327_00935, MRGA327_01410, MRGA327_04780.
  4-Aminobutyraldehyde => 4-Aminobutanoate. 4-Aminobutyraldehyde + NAD+ + H2O <=> 4-Aminobutanoate + NADH + H+ (R02549, EC 1.2.1.3). Catalysed by aldehyde dehydrogenase (NAD+): MRGA327_00935, MRGA327_01410, MRGA327_04780.
  L-Glutamate 5-semialdehyde => L-Glutamate. L-Glutamate 5-semialdehyde + NAD+ + H2O <=> L-Glutamate + NADH + H+ (R00245, EC 1.2.1.88). Catalysed by 1-pyrroline-5-carboxylate dehydrogenase: MRGA327_07480.
  (S)-1-Pyrroline-5-carboxylate => L-Glutamate. (S)-1-Pyrroline-5-carboxylate + NAD+ + 2 H2O <=> L-Glutamate + NADH + H+ (R00707, EC 1.2.1.88). Catalysed by 1-pyrroline-5-carboxylate dehydrogenase: MRGA327_07480.
  L-1-Pyrroline-3-hydroxy-5-carboxylate => Hydroxyproline. Hydroxyproline + NAD+ <=> L-1-Pyrroline-3-hydroxy-5-carboxylate + NADH + H+ (R03291, EC 1.5.1.2). Catalysed by pyrroline-5-carboxylate reductase: MRGA327_03160.
  L-1-Pyrroline-3-hydroxy-5-carboxylate => Hydroxyproline. Hydroxyproline + NADP+ <=> L-1-Pyrroline-3-hydroxy-5-carboxylate + NADPH + H+ (R03293, EC 1.5.1.2). Catalysed by pyrroline-5-carboxylate reductase: MRGA327_03160.
  L-4-Hydroxyglutamate semialdehyde => L-erythro-4-Hydroxyglutamate. L-erythro-4-Hydroxyglutamate + NADH + H+ <=> L-4-Hydroxyglutamate semialdehyde + NAD+ + H2O (R05051, EC 1.2.1.88). Catalysed by 1-pyrroline-5-carboxylate dehydrogenase: MRGA327_07480.
  L-1-Pyrroline-3-hydroxy-5-carboxylate => L-erythro-4-Hydroxyglutamate. L-1-Pyrroline-3-hydroxy-5-carboxylate + NAD+ + 2 H2O <=> L-erythro-4-Hydroxyglutamate + NADH + H+ (R04444, EC 1.2.1.88). Catalysed by 1-pyrroline-5-carboxylate dehydrogenase: MRGA327_07480.
  L-1-Pyrroline-3-hydroxy-5-carboxylate => L-erythro-4-Hydroxyglutamate. L-1-Pyrroline-3-hydroxy-5-carboxylate + NADP+ + 2 H2O <=> L-erythro-4-Hydroxyglutamate + NADPH + H+ (R04445, EC 1.2.1.88). Catalysed by 1-pyrroline-5-carboxylate dehydrogenase: MRGA327_07480.
  D-Proline => 1-Pyrroline-2-carboxylate. D-Proline + Oxygen <=> 1-Pyrroline-2-carboxylate + Hydrogen peroxide (R02894, EC 1.4.3.3). Catalysed by D-amino-acid oxidase: MRGA327_11755.
  Peptide => L-Proline. Peptide + H2O <=> L-Proline + Peptide (R00135, EC 3.4.11.5). Catalysed by proline iminopeptidase: MRGA327_05295.

Name of this pathway: Arginine and proline metabolism - Mycobacterium tuberculosis RGTB327
KEGG pathway mtg00330
Class: Metabolism > Amino acid metabolism

Modules complete in this genome
  Proline biosynthesis, glutamate => proline (M00015)
  Proline degradation, proline => glutamate (M00970)
  Proline metabolism (M00972)
